One subsystem of AGORA2 Staphylococcus aureus LVP5, a genome-scale metabolic model of Staphylococcus aureus LVP5, version 2.01: 24 reactions and 18 genes.

reaction | equation | compartment | EC | gene rule | PMID
4-amino-4-deoxychorismate synthase | chorismate + L-glutamine -> 4-amino-4-deoxychorismate + L-glutamate | cytosol | 2.6.1.85 | 1278075.4.995_22.peg or 1278075.4.996_21.peg | -
4-aminobenzoate synthase | 4-amino-4-deoxychorismate -> 4-Aminobenzoate + H+ + Pyruvate | cytosol | 4.1.3.38 | 1278075.4.994.peg or 1278075.4.995_22.peg | -
dihydropteroate synthase | 2-Amino-4-hydroxy-6-hydroxymethyl-7,8-dihydropteridine + 4-Aminobenzoate -> Dihydropteroate + H2O | cytosol | 2.5.1.15 | G350_RS0112430 | -
dihydrofolate synthase | ATP + Dihydropteroate + L-glutamate -> ADP + 7,8-Dihydrofolate + H+ + phosphate | cytosol | 6.3.2.12 | 1278075.4.512_11_19.peg | -
dihydrofolate reductase | 7,8-Dihydrofolate + NADP+ <-> Folate + NADPH | cytosol | 1.5.1.3 | G350_RS0106310 | -
Dihydrofolate Reductase | 7,8-Dihydrofolate + H+ + NADPH <-> NADP+ + 5,6,7,8-Tetrahydrofolate | cytosol | 1.5.1.3 | 1278075.4.1156_12.peg | -
TetrahydrofolateL-glutamate gamma-ligase (ADP-forming) | ATP + L-glutamate + 5,6,7,8-Tetrahydrofolate -> ADP + H+ + phosphate + Tetrahydrofolyl-[Glu](2) | cytosol | 6.3.2.17 | 1278075.4.512_11_19.peg | -
Formate-Tetrahydrofolate Ligase | ATP + Formate + 5,6,7,8-Tetrahydrofolate -> 10-Formyltetrahydrofolate + ADP + phosphate | cytosol | 6.3.2.17 | G350_RS0103155 | -
Folylpolyglutamate Synthetase (10Fthf) | 10-Formyltetrahydrofolate + ATP + 4 L-glutamate -> 10-formyltetrahydrofolate-[Glu](5) + ADP + 3 H2O + H+ + phosphate | cytosol | 6.3.2.17 | G350_RS0102775 and G350_RS0102775 | -
Methenyltetrahydrofolate Cyclohydrolase | H2O + 5,10-Methenyltetrahydrofolate <-> 10-Formyltetrahydrofolate + H+ | cytosol | 3.5.4.9 | G350_RS0103155 or (G350_RS0108300 and G350_RS0108300) | -
dihydropteroate synthase | 2-Amino-4-hydroxy-6-hydroxymethyl-7,8-dihydropteridine diphosphate + 4-Aminobenzoate -> Dihydropteroate + Diphosphate | cytosol | 2.5.1.15 | 1278075.4.2299.peg | -
alkaline phosphatase (Dihydroneopterin) | 7,8-dihydroneopterin 3-triphosphate(4-) + 3 H2O -> Dihydroneopterin + 2 H+ + 3 phosphate | cytosol | 3.1.3.1 | G350_RS0103290 | -
dihydroneopterin aldolase | Dihydroneopterin -> 2-Amino-4-hydroxy-6-hydroxymethyl-7,8-dihydropteridine + glycolaldehyde | cytosol | 4.1.2.25 | 1278075.4.2300_7.peg | -
2-amino-4-hydroxy-6-hydroxymethyldihydropteridine diphosphokinase | 2-Amino-4-hydroxy-6-hydroxymethyl-7,8-dihydropteridine + ATP -> 2-Amino-4-hydroxy-6-hydroxymethyl-7,8-dihydropteridine diphosphate + AMP + H+ | cytosol | 2.7.6.3 | 1278075.4.2301.peg | -
Meso-diaminopimelate D-dehydrogenase | meso-2,6-Diaminoheptanedioate + H2O + NADP+ <-> H+ + L-2-Amino-6-oxopimelate + NADPH + Ammonium | cytosol | 1.4.1.16 | 1278075.4.1182.peg | -
Dihydroneopterin triphosphate pyrophosphatase | 7,8-dihydroneopterin 3-triphosphate(4-) + H2O -> Dihydroneopterin monophosphate + H+ + Diphosphate | cytosol | 3.6.1.- | - | -
Dihydroneopterin monophosphate dephosphorylase | Dihydroneopterin monophosphate + H2O -> Dihydroneopterin + phosphate | cytosol | 3.6.1.- | - | -
5-Formethyltetrahydrofolate Cyclo-Ligase | 5-formyltetrahydrofolate(2-) + ATP -> ADP + 5,10-Methenyltetrahydrofolate + phosphate | cytosol | 6.3.3.2 | G350_RS0102225 | -
Methylenetetrahydrofolate Dehydrogenase (NADP) | 5,10-Methylenetetrahydrofolate + NADP+ <-> 5,10-Methenyltetrahydrofolate + NADPH | cytosol | 1.5.1.5 | G350_RS0108300 and G350_RS0108300 | -
methylenetetrahydrofolate reductase NADPH2 | 5-Methyltetrahydrofolate + NADP+ <-> 2 H+ + 5,10-Methylenetetrahydrofolate + NADPH | cytosol | 1.5.1.20 | G350_RS0110175 | -
GTP 7, 8-8, 9-Dihydrolase | GTP + H2O -> Formamidopyrimidine nucleoside triphosphate | cytosol | 3.5.4.16 | G350_RS0106235 | -
Formamidopyrimidine Nucleoside Triphosphate 7, 8-8, 9-Dihydrolase | Formamidopyrimidine nucleoside triphosphate + H2O -> 2,5-Diaminopyrimidine nucleoside triphosphate + Formate + H+ | cytosol | 3.5.4.16 | G350_RS0106235 | -
GTP 7, 8-8, 9-Dihydrolase | 2,5-Diaminopyrimidine nucleoside triphosphate -> 2,5-Diamino-6-(5-triphosphoryl-3,4-trihydroxy-2-oxopentyl)- amino-4-oxopyrimidine | cytosol | 3.5.4.16 | G350_RS0106235 | -
2-Amino-4-Hydroxy-6- (Erythro-1, 2, 3-Trihydroxypropyl) Dihydropteridine Triphosphate 7, 8-8, 9-Dihydrolase | 7,8-dihydroneopterin 3-triphosphate(4-) + H2O -> 2,5-Diamino-6-(5-triphosphoryl-3,4-trihydroxy-2-oxopentyl)- amino-4-oxopyrimidine | cytosol | 3.5.4.16 | G350_RS0106235 | -

Genes: 1278075.4.994.peg, 1278075.4.995_22.peg, 1278075.4.996_21.peg, G350_RS0103290, 1278075.4.1182.peg, G350_RS0106310, 1278075.4.1156_12.peg, 1278075.4.512_11_19.peg, 1278075.4.2300_7.peg, G350_RS0112430, 1278075.4.2299.peg, G350_RS0102775, G350_RS0102225, G350_RS0103155, 1278075.4.2301.peg, G350_RS0110175, G350_RS0108300, G350_RS0106235

Subsystem: Folate metabolism